Methanobrevibacter smithii ATCC 35061 (vivarium-collective/Rebekahs_Rotation_Project): Folate metabolism
Organism: Methanobrevibacter smithii ATCC 35061
6 reactions and 2 genes.

1. 4-amino-4-deoxychorismate synthase, EC 2.6.1.85
   chorismate + L-glutamine → 4-amino-4-deoxychorismate + L-glutamate(1-)  (cytoplasm)
   Genes: peg.1143

2. Dihydrofolate Reductase, EC 1.5.1.3
   7,8-Dihydrofolate + H+ + NADPH ⇌ NADP+ + 5,6,7,8-Tetrahydrofolate  (cytoplasm)

3. GTP 7, 8-8, 9-Dihydrolase, EC 3.5.4.16
   GTP + H2O → Formamidopyrimidine nucleoside triphosphate  (cytoplasm)
   Genes: peg.1030

4. Formamidopyrimidine Nucleoside Triphosphate 7, 8-8, 9-Dihydrolase, EC 3.5.4.16
   Formamidopyrimidine nucleoside triphosphate + H2O → 2,5-Diaminopyrimidine nucleoside triphosphate + Formate + H+  (cytoplasm)
   Genes: peg.1030

5. GTP 7, 8-8, 9-Dihydrolase, EC 3.5.4.16
   2,5-Diaminopyrimidine nucleoside triphosphate → 2,5-Diamino-6-(5-triphosphoryl-3,4-trihydroxy-2-oxopentyl)- amino-4-oxopyrimidine  (cytoplasm)
   Genes: peg.1030

6. 2-Amino-4-Hydroxy-6- (Erythro-1, 2, 3-Trihydroxypropyl) Dihydropteridine Triphosphate 7, 8-8, 9-Dihydrolase, EC 3.5.4.16
   7,8-dihydroneopterin 3-triphosphate(4-) + H2O → 2,5-Diamino-6-(5-triphosphoryl-3,4-trihydroxy-2-oxopentyl)- amino-4-oxopyrimidine  (cytoplasm)
   Genes: peg.1030